Path2Models BMID000000140654: Biosynthesis of vancomycin group antibiotics
Organism: Methylobacterium extorquens (strain DSM 5838 / DM4)
1 reaction and 7 genes.
The model assigns no subsystems; reactions are grouped by the KEGG pathway of their KEGG reaction, so a group may be only a fragment of its pathway. Arrows are two-way because the pipeline did not curate directions.

1. dTDPglucose 4,6-hydro-lyase, EC 4.2.1.46
   H2O + dTDP-4-dehydro-6-deoxy-alpha-D-glucose <=> dTDP-alpha-D-glucose  (intracellular)
   Genes: METD_RS00620 or rfbB or METD_RS23390 or rfbB or MetaCyc_GJA1_125_MONOMER or MetaCyc_GJA1_131_MONOMER or MetaCyc_GJA1_3105_MONOMER or MetaCyc_GJA1_5885_MONOMER